One subsystem of Lactobacillus plantarum strain TMW 1.25 (Tjmoutinho/Lactobacillus), a genome-scale metabolic model of Lactiplantibacillus plantarum: 4 reactions and 6 genes.
The model file names no subsystems; reactions are grouped by the subsystem or pathway that their identifiers have in BiGG, VMH, KEGG or MetaCyc, so a group may be only a fragment of its pathway.

reaction | equation | compartment | EC | gene rule | PMID
Palmitoyl-CoA:retinol O-acyltransferase | Palmitoyl-CoA + Retinol ⇌ CoA + Retinol palmitate | cytosol | 2.3.1.76 | 1590_._469_._peg_._675 | -
Acyl-CoA:retinol O-acyltransferase | Retinol + Acyl-CoA ⇌ CoA + H+ + Retinyl ester | cytosol | 2.3.1.76 | 1590_._469_._peg_._675 | -
Retinol:NAD+ oxidoreductase | NAD + Retinol ⇌ NADH + H+ + Retinal | cytosol | 1.1.1.1, 1.1.1.105 | 1590_._469_._peg_._1387 or 1590_._469_._peg_._2459 or 1590_._469_._peg_._2630 or 1590_._469_._peg_._284 or 1590_._469_._peg_._3058 | -
Palmitoyl-CoA:retinol O-acyltransferase | Palmitoyl-CoA + 11-cis-Retinol ⇌ CoA + 11-cis-Retinyl palmitate | cytosol | 2.3.1.76 | 1590_._469_._peg_._675 | -

Subsystem: Retinol metabolism